Folate Metabolism in an organism or community that the file does not name
Subsystem of CP000712 (sDiegoMart/coralme), a genome-scale metabolic model of an organism or community that the file does not name. It holds 9 reactions and 15 genes.
The model file names no subsystems; reactions are grouped by the subsystem or pathway that their identifiers have in BiGG, VMH, KEGG or MetaCyc, so a group may be only a fragment of its pathway.

1. Glycolaldehyde dehydrogenase (GCALDD), EC 1.2.1.21, 1.2.1.-
   H2O + NAD+ + Glycolaldehyde → 2 H+ + NADH + Glycolate  (cytosol)
   Genes: G_PA14_11810 or G_PA14_11810
   Rhea 20001, 20002; KEGG R01333; MetaNetX MNXR100060

2. 2-amino-4-hydroxy-6-hydroxymethyldihydropteridine diphosphokinase (HPPK), EC 2.7.6.3
   ATP + 2 Amino 4 hydroxy 6 hydroxymethyl 7 8 dihydropteridine → H+ + AMP + 2 Amino 4 hydroxy 6 hydroxymethyl 7 8 dihydropteridine diphosphate  (cytosol)
   Genes: G_PA14_62570 or G_PA14_07600
   MetaNetX MNXR138523

3. Dihydropteroate synthase (FOLD3), EC 2.5.1.15
   4-Aminobenzoate + 2 Amino 4 hydroxy 6 hydroxymethyl 7 8 dihydropteridine diphosphate → Diphosphate + Dihydropteroate  (cytosol)
   Genes: G_PA14_62850
   MetaNetX MNXR143108

4. Formyltetrahydrofolate deformylase (FTHFD), EC 3.5.1.10
   10-Formyltetrahydrofolate + H2O → H+ + Formate + 5,6,7,8-Tetrahydrofolate  (cytosol)
   Genes: G_PA14_56060 or G_PA14_71530
   Rhea 19833, 19834; KEGG R00944; MetaNetX MNXR99669

5. Glycine Cleavage System (GLYCL), EC 1.4.4.2, 1.8.1.4, 2.1.2.10
   NAD+ + Glycine + 5,6,7,8-Tetrahydrofolate → Ammonium + NADH + CO2 + 5,10-Methylenetetrahydrofolate  (cytosol)
   Genes: (G_PA14_68860 and G_PA14_68850 and G_PA14_68870 and G_PA14_43970) or (G_PA14_32985 and G_PA14_33000 and G_PA14_33040 and G_PA14_43970)
   Rhea 27758, 27759; KEGG R01221; MetaNetX MNXR100330

6. 5 10 methylenetetrahydrofolatereductase  NADPH (MTHFR3), EC 1.5.1.20
   2 H+ + NADPH + 5,10-Methylenetetrahydrofolate → NADP+ + 5-Methyltetrahydrofolate  (cytosol)
   Genes: G_PA14_05590
   Rhea 19817, 19818; KEGG R01224; MetaNetX MNXR101752

7. Methylenetetrahydrofolate dehydrogenase (NADP) (MTHFD), EC 1.5.1.5, 3.5.4.9
   NADP+ + 5,10-Methylenetetrahydrofolate ⇌ NADPH + 5,10-Methenyltetrahydrofolate  (cytosol)
   Genes: G_PA14_41350
   Rhea 22812, 22813; KEGG R01220; MetaNetX MNXR101749

8. Methenyltetrahydrofolate cyclohydrolase (MTHFC), EC 1.5.1.15, 3.5.4.9, 1.5.1.5
   H2O + 5,10-Methenyltetrahydrofolate ⇌ 10-Formyltetrahydrofolate + H+  (cytosol)
   Genes: G_PA14_41350
   Rhea 23700, 23701; KEGG R01655; MetaNetX MNXR101748

9. 5,10-methylenetetrahydrofolate reductase (NADH) (MTHFR2), EC 1.5.1.20
   2 H+ + NADH + 5,10-Methylenetetrahydrofolate → NAD+ + 5-Methyltetrahydrofolate  (cytosol)
   Genes: G_PA14_05590
   Rhea 19821, 19822; KEGG R07168; MetaNetX MNXR101751